Path2Models BMID000000142732: Phenylalanine, tyrosine and tryptophan biosynthesis
Organism: butyrate-producing bacterium SM4/1
7 reactions and 6 genes.
The model assigns no subsystems; reactions are grouped by the KEGG pathway of their KEGG reaction, so a group may be only a fragment of its pathway. Arrows are two-way because the pipeline did not curate directions.

reaction | equation | compartment | EC | gene rule | PMID
Phosphoenolpyruvate:D-erythrose-4-phosphate C-(1-carboxyvinyl)transferase (phosphate hydrolysing, 2-carboxy-2-oxoethyl-forming) | H2O + D-erythrose 4-phosphate(2-) + phosphoenolpyruvate ⇌ 7-phospho-2-dehydro-3-deoxy-D-arabino-heptonate + phosphate | intracellular | 2.5.1.54, 4.1.2.15 | CL3_20270 or CL3_20450 | -
5-O-(1-Carboxyvinyl)-3-phosphoshikimate phosphate-lyase (chorismate-forming) | chorismate(2-) + phosphate ⇌ 5-O-(1-carboxylatovinyl)-3-phosphonatoshikimate | intracellular | 4.2.3.5 | CL3_15470 | -
Chorismate pyruvatemutase | chorismate(2-) ⇌ prephenate | intracellular | 5.4.99.5 | CL3_16920 | -
prephenate hydro-lyase (decarboxylating; phenylpyruvate-forming) | H(+) + prephenate ⇌ CO(2) + H2O + keto-phenylpyruvate | intracellular | 1.3.1.12, 4.2.1.51, 4.2.1.91 | CL3_16920 | -
L-arogenate hydro-lyase (decarboxylating; L-phenylalanine-forming) | H(+) + L-arogenate(1-) ⇌ CO(2) + H2O + L-phenylalanine | intracellular | 4.2.1.51, 4.2.1.91 | CL3_16920 | -
ATP:shikimate 3-phosphotransferase | H(+) + 3-phosphoshikimate + ADP ⇌ ATP + shikimate | intracellular | 2.7.1.71 | CL3_03720 | -
3-Dehydroquinate hydro-lyase | H2O + 3-Dehydroshikimate ⇌ (-)-3-dehydroquinate | intracellular | 4.2.1.10 | CL3_22440 | -